One subsystem of model_modified (SysBioChalmers/EnzymeConstrained_humanModels), a genome-scale metabolic model of Homo sapiens: 1846 reactions and 344 genes (part 6 of 9).

- 9-heptadecylenic acid [cytosol] + ATP [cytosol] + H2O [cytosol] => 9-heptadecylenic acid [extracellular] + ADP [cytosol] + Pi [cytosol]. HMR 0247, encoded by ABCA1.
- adrenic acid [extracellular] => adrenic acid [cytosol]. HMR_0412, encoded by FABP3 or SLC27A1 or CD36 or SLC27A3 or FABP5 or SLC27A4 or FABP6.
- adrenic acid [cytosol] + ATP [cytosol] + H2O [cytosol] => ADP [cytosol] + adrenic acid [extracellular] + Pi [cytosol]. HMR 0415, encoded by ABCA1.
- adrenic acid [extracellular] + Na+ [extracellular] => adrenic acid [cytosol] + Na+ [cytosol]. HMR_8944 (EC 6.2.1.-), encoded by SLC27A1 or SLC27A3 or SLC27A4.
- behenic acid [extracellular] => behenic acid [cytosol]. HMR_0312, encoded by FABP3 or SLC27A1 or CD36 or SLC27A3 or FABP5 or SLC27A4 or FABP6.
- ATP [cytosol] + behenic acid [cytosol] + H2O [cytosol] => ADP [cytosol] + behenic acid [extracellular] + Pi [cytosol]. HMR 0317, encoded by ABCA1.
- cerotic acid [extracellular] => cerotic acid [cytosol]. HMR_0340, encoded by FABP3 or SLC27A1 or CD36 or SLC27A3 or FABP5 or SLC27A4 or FABP6.
- ATP [cytosol] + cerotic acid [cytosol] + H2O [cytosol] => ADP [cytosol] + cerotic acid [extracellular] + Pi [cytosol]. HMR 0343, encoded by ABCA1.
- cis-cetoleic acid [extracellular] => cis-cetoleic acid [cytosol]. HMR 0322, encoded by FABP3 or SLC27A1 or CD36 or SLC27A3 or FABP5 or SLC27A4 or FABP6.
- ATP [cytosol] + cis-cetoleic acid [cytosol] + H2O [cytosol] => ADP [cytosol] + cis-cetoleic acid [extracellular] + Pi [cytosol]. HMR 0325, encoded by ABCA1.
- cis-erucic acid [extracellular] => cis-erucic acid [cytosol]. HMR_0318, encoded by FABP3 or SLC27A1 or CD36 or SLC27A3 or FABP5 or SLC27A4 or FABP6.
- ATP [cytosol] + cis-erucic acid [cytosol] + H2O [cytosol] => ADP [cytosol] + cis-erucic acid [extracellular] + Pi [cytosol]. HMR 0321, encoded by ABCA1.
- cis-gondoic acid [extracellular] => cis-gondoic acid [cytosol]. HMR 0292, encoded by FABP3 or SLC27A1 or CD36 or SLC27A3 or FABP5 or SLC27A4 or FABP6.
- ATP [cytosol] + cis-gondoic acid [cytosol] + H2O [cytosol] => ADP [cytosol] + cis-gondoic acid [extracellular] + Pi [cytosol]. HMR_0295, encoded by ABCA1.
- ATP [cytosol] + cis-gondoic acid [extracellular] + H2O [cytosol] => ADP [cytosol] + cis-gondoic acid [cytosol] + H+ [cytosol] + Pi [cytosol]. Transport of 11-Cis-Eicosenoate, Active, encoded by SLC27A5 or SLC27A1 or SLC27A2 or SLC27A3 or SLC27A4. PMID 16868315, 17901542, 17495600.
- cis-vaccenic acid [extracellular] => cis-vaccenic acid [cytosol]. HMR_0258, encoded by FABP3 or SLC27A1 or CD36 or SLC27A3 or FABP5 or SLC27A4 or FABP6.
- ATP [cytosol] + cis-vaccenic acid [cytosol] + H2O [cytosol] => ADP [cytosol] + cis-vaccenic acid [extracellular] + Pi [cytosol]. HMR 0261, encoded by ABCA1.
- DHA [extracellular] => DHA [cytosol]. HMR_0376, encoded by FABP3 or SLC27A1 or CD36 or SLC27A3 or FABP5 or SLC27A4 or FABP6.
- ATP [cytosol] + DHA [cytosol] + H2O [cytosol] => ADP [cytosol] + DHA [extracellular] + Pi [cytosol]. HMR_0379, encoded by ABCA1.
- DHA [extracellular] + Na+ [extracellular] => DHA [cytosol] + Na+ [cytosol]. HMR_8945 (EC 6.2.1.-), encoded by SLC27A1 or SLC27A3 or SLC27A4.
- dihomo-gamma-linolenate [extracellular] => dihomo-gamma-linolenate [cytosol]. HMR_0404, encoded by FABP3 or SLC27A1 or CD36 or SLC27A3 or FABP5 or SLC27A4 or FABP6. PMID 12856180, 12883891, 11023036, 1554704, 18021224, 4553030, 793184, 8725559, 8781017, 12739169.
- ATP [cytosol] + dihomo-gamma-linolenate [cytosol] + H2O [cytosol] => ADP [cytosol] + dihomo-gamma-linolenate [extracellular] + Pi [cytosol]. HMR_0407, encoded by ABCA1. PMID 16858612.
- ATP [cytosol] + dihomo-gamma-linolenate [cytosol] + H2O [cytosol] => ADP [cytosol] + dihomo-gamma-linolenate [extracellular] + H+ [cytosol] + Pi [cytosol]. ATP-Binding Cassette (ABC) Tcdb:3.A.1.211.1 (EC 1.3.1.27), encoded by ABCA1. PMID 16858612.
- DPA [extracellular] => DPA [cytosol]. HMR_0364, encoded by FABP3 or SLC27A1 or CD36 or SLC27A3 or FABP5 or SLC27A4 or FABP6.
- ATP [cytosol] + DPA [cytosol] + H2O [cytosol] => ADP [cytosol] + DPA [extracellular] + Pi [cytosol]. HMR 0367, encoded by ABCA1.
- eicosanoate [extracellular] => eicosanoate [cytosol]. HMR_0282, encoded by FABP3 or SLC27A1 or CD36 or SLC27A3 or FABP5 or SLC27A4 or FABP6.
- ATP [cytosol] + eicosanoate [cytosol] + H2O [cytosol] => ADP [cytosol] + eicosanoate [extracellular] + Pi [cytosol]. HMR 0287, encoded by ABCA1.
- eicosanoate [extracellular] + Na+ [extracellular] => eicosanoate [cytosol] + Na+ [cytosol]. HMR_8942 (EC 6.2.1.-), encoded by SLC27A1 or SLC27A3 or SLC27A4.
- elaidate [extracellular] => elaidate [cytosol]. HMR_0266, encoded by FABP3 or SLC27A1 or CD36 or SLC27A3 or FABP5 or SLC27A4 or FABP6. PMID 12856180, 12883891, 11023036, 1554704, 18021224, 4553030, 793184, 8725559, 8781017, 12739169.
- ATP [cytosol] + elaidate [cytosol] + H2O [cytosol] => ADP [cytosol] + elaidate [extracellular] + Pi [cytosol]. HMR_0269, encoded by ABCA1. PMID 16858612.
- ATP [cytosol] + elaidate [cytosol] + H2O [cytosol] => ADP [cytosol] + elaidate [extracellular] + H+ [cytosol] + Pi [cytosol]. ATP-Binding Cassette (ABC) Tcdb:3.A.1.211.1 (EC 1.3.3.6), encoded by ABCA1. PMID 16858612.
- EPA [extracellular] => EPA [cytosol]. HMR_0360, encoded by FABP3 or SLC27A1 or CD36 or SLC27A3 or FABP5 or SLC27A4 or FABP6.
- ATP [cytosol] + EPA [cytosol] + H2O [cytosol] => ADP [cytosol] + EPA [extracellular] + Pi [cytosol]. HMR 0363, encoded by ABCA1.
- EPA [cytosol] <=> EPA [peroxisome]. HMR_2575, no gene assigned.
- EPA [cytosol] <=> EPA [nucleus]. HMR_2564, no gene assigned.
- EPA + H+ + NADPH + O2 => (18R)-HEPE + H2O + NADP+ in the cytosol. Prostaglandin-Endoperoxide Synthase (EC 1.14.99.1), encoded by PTGS1.
- (18R)-HEPE [cytosol] + ATP [cytosol] + H2O [cytosol] => ADP [cytosol] + H+ [cytosol] + Pi [cytosol] + (18R)-HEPE [extracellular]. Transport (ATP-Dependent) into Extracellular Space (EC 3.6.3.44), encoded by ABCC1 or ABCC4. PMID 18353444, 23945567.
- gamma-linolenate [extracellular] => gamma-linolenate [cytosol]. HMR_0400, encoded by FABP3 or SLC27A1 or CD36 or SLC27A3 or FABP5 or SLC27A4 or FABP6. PMID 12883891, 12856180, 11023036, 1554704, 18021224, 4553030, 793184, 8725559, 8781017, 12739169.
- ATP [cytosol] + gamma-linolenate [cytosol] + H2O [cytosol] => ADP [cytosol] + gamma-linolenate [extracellular] + Pi [cytosol]. HMR_0403, encoded by ABCA1. PMID 16858612.
- ATP [cytosol] + gamma-linolenate [cytosol] + H2O [cytosol] => ADP [cytosol] + gamma-linolenate [extracellular] + H+ [cytosol] + Pi [cytosol]. ATP-Binding Cassette (ABC) Tcdb:3.A.1.211.1, encoded by ABCA1. PMID 16858612.
- henicosanoic acid [extracellular] => henicosanoic acid [cytosol]. HMR 0308, encoded by FABP3 or SLC27A1 or CD36 or SLC27A3 or FABP5 or SLC27A4 or FABP6.
- ATP [cytosol] + H2O [cytosol] + henicosanoic acid [cytosol] => ADP [cytosol] + henicosanoic acid [extracellular] + Pi [cytosol]. HMR 0311, encoded by ABCA1.
- lauric acid [extracellular] => lauric acid [cytosol]. HMR_0187, encoded by FABP3 or SLC27A1 or CD36 or SLC27A3 or FABP5 or SLC27A4 or FABP6. PMID 12856180, 12883891, 11023036, 1554704, 18021224, 4553030, 793184, 8725559, 8781017, 12739169.
- ATP [cytosol] + H2O [cytosol] + lauric acid [cytosol] => ADP [cytosol] + lauric acid [extracellular] + Pi [cytosol]. HMR_0190, encoded by CA12 or CA2 or CA9 or NAE1 or ABCA1 or AP1G1 or CA5B or CA13. PMID 16858612.
- lignocerate [extracellular] => lignocerate [cytosol]. HMR_0330, encoded by FABP3 or SLC27A1 or CD36 or SLC27A3 or FABP5 or SLC27A4 or FABP6. PMID 12856180, 12883891, 11023036, 1554704, 18021224, 4553030, 793184, 8725559, 8781017, 12739169.
- ATP [cytosol] + H2O [cytosol] + lignocerate [cytosol] => ADP [cytosol] + lignocerate [extracellular] + Pi [cytosol]. HMR_0335, encoded by ABCA1. PMID 16858612.
- lignocerate [extracellular] + Na+ [extracellular] => lignocerate [cytosol] + Na+ [cytosol]. HMR_8946 (EC 6.2.1.-), encoded by SLC27A1 or SLC27A3 or SLC27A4.
- ATP [cytosol] + H2O [cytosol] + lignocerate [cytosol] => ADP [cytosol] + H+ [cytosol] + lignocerate [extracellular] + Pi [cytosol]. ATP-Binding Cassette (ABC) Tcdb:3.A.1.211.1, encoded by ABCA1. PMID 16858612.
- ATP [cytosol] + CoA [cytosol] + lignocerate [extracellular] => AMP [cytosol] + PPi [cytosol] + tetracosanoyl-CoA [cytosol]. Lignocerate Transport by FATP, encoded by SLC27A1 or SLC27A2.
- tetracosanoyl-CoA [cytosol] <=> tetracosanoyl-CoA [peroxisome]. HMR_3019, encoded by ABCD1.
- linoleate [extracellular] => linoleate [cytosol]. HMR_0396, encoded by FABP3 or SLC27A1 or CD36 or SLC27A3 or FABP5 or SLC27A4 or FABP6. PMID 12883891, 12856180, 11023036, 1554704, 18021224, 4553030, 793184, 8725559, 8781017, 12739169.
- ATP [cytosol] + H2O [cytosol] + linoleate [cytosol] => ADP [cytosol] + linoleate [extracellular] + Pi [cytosol]. HMR_0399, encoded by ABCA1. PMID 16858612.
- ATP [cytosol] + CoA [cytosol] + linoleate [extracellular] => AMP [cytosol] + linoleoyl-CoA [cytosol] + PPi [cytosol]. Uptake of Linoleic Acid, encoded by SLC27A4. PMID 10518211, 20086080, 12856180.
- ATP [cytosol] + H2O [cytosol] + linoleoyl-CoA [cytosol] => ADP [cytosol] + linoleoyl-CoA [peroxisome] + Pi [cytosol]. HMR_3013, encoded by IDH3G or ABCD1 or SLC6A8 or SSR4 or BCAP31 or PLXNB3 or L1CAM. PMID 18619829.
- ATP [cytosol] + H2O [cytosol] + linoleoyl-CoA [cytosol] => ADP [cytosol] + H+ [cytosol] + linoleoyl-CoA [peroxisome] + Pi [cytosol]. ATP-Binding Cassette (ABC) Tcdb:3.A.1.203.3, encoded by ABCD1. PMID 18619829.
- ATP [cytosol] + H2O [cytosol] + linoleate [cytosol] => ADP [cytosol] + H+ [cytosol] + linoleate [extracellular] + Pi [cytosol]. ATP-Binding Cassette (ABC) Tcdb:3.A.1.211.1 (EC 1.3.3.6), encoded by ABCA1. PMID 16858612.
- linolenate [extracellular] => linolenate [cytosol]. HMR_0348, encoded by FABP3 or SLC27A1 or CD36 or SLC27A3 or FABP5 or SLC27A4 or FABP6. PMID 12883891, 12856180, 11023036, 1554704, 18021224, 4553030, 793184, 8725559, 8781017, 12739169.
- ATP [cytosol] + H2O [cytosol] + linolenate [cytosol] => ADP [cytosol] + linolenate [extracellular] + Pi [cytosol]. HMR_0351, encoded by ABCA1. PMID 16858612.
- ATP [cytosol] + H2O [cytosol] + linolenate [cytosol] => ADP [cytosol] + H+ [cytosol] + linolenate [extracellular] + Pi [cytosol]. ATP-Binding Cassette (ABC) Tcdb:3.A.1.211.1, encoded by ABCA1. PMID 16858612.
- margaric acid [extracellular] => margaric acid [cytosol]. HMR_0236, encoded by FABP3 or SLC27A1 or CD36 or SLC27A3 or FABP5 or SLC27A4 or FABP6.
- ATP [cytosol] + H2O [cytosol] + margaric acid [cytosol] => ADP [cytosol] + margaric acid [extracellular] + Pi [cytosol]. HMR 0239, encoded by ABCA1.
- cholesterol-ester pool [extracellular] => cholesterol-ester pool [lysosome]. HMR 0019, encoded by SCARB1.
- cholesterol-ester pool [lysosome] => cholesterol-ester pool [endoplasmic reticulum]. HMR 3597, no gene assigned.
- valeric acid [extracellular] <=> valeric acid [cytosol]. HMR 0164, encoded by FABP3 or SLC27A1 or CD36 or SLC27A3 or FABP5 or SLC27A4 or FABP6.
- hexanoic acid [extracellular] <=> hexanoic acid [cytosol]. HMR 0167, encoded by FABP3 or SLC27A1 or CD36 or SLC27A3 or FABP5 or SLC27A4 or FABP6.
- heptylic acid [extracellular] <=> heptylic acid [cytosol]. HMR 0170, encoded by FABP3 or SLC27A1 or CD36 or SLC27A3 or FABP5 or SLC27A4 or FABP6.
- octanoic acid [extracellular] <=> octanoic acid [cytosol]. HMR_0173, encoded by FABP3 or SLC27A1 or CD36 or SLC27A3 or FABP5 or SLC27A4 or FABP6.
- nonanoic acid [extracellular] <=> nonanoic acid [cytosol]. HMR 0176, encoded by FABP3 or SLC27A1 or CD36 or SLC27A3 or FABP5 or SLC27A4 or FABP6.
- undecylic acid [extracellular] <=> undecylic acid [cytosol]. HMR 0183, encoded by FABP3 or SLC27A1 or CD36 or SLC27A3 or FABP5 or SLC27A4 or FABP6.
- ATP [cytosol] + H2O [cytosol] + PC-LD pool [cytosol] => ADP [cytosol] + PC-LD pool [extracellular] + Pi [cytosol]. HMR_0476, encoded by ABCA1. PMID 16858612.
- glucosylceramide pool [cytosol] <=> glucosylceramide pool [extracellular]. HMR 0770, encoded by GLTP.
- D-lactate [extracellular] + H+ [extracellular] => D-lactate [cytosol] + H+ [cytosol]. HMR_3858, encoded by SLC16A7 or SLC16A3 or SLC16A1 or SLC16A4 or SLC16A5.
- D-lactate [cytosol] + H+ [cytosol] <=> D-lactate [mitochondria] + H+ [mitochondria]. HMR_8513, encoded by SLC16A1.
- O2- [cytosol] <=> O2- [extracellular]. HMR_3959, no gene assigned.
- fructose [cytosol] <=> fructose [extracellular]. HMR_4321, encoded by SLC2A11 or SLC2A8. PMID 12750891.
- Na+ [extracellular] + pantothenate [extracellular] => Na+ [cytosol] + pantothenate [cytosol]. HMR_4721, encoded by SLC5A6. PMID 10334869, 12603856, 17024033, 9516450.
- adenine [cytosol] <=> adenine [extracellular]. HMR_4847, encoded by SLC29A2. PMID 12838422, 168203, 3728675, 8438778, 12006583, 14747464, 16595656, 17187757, 17279066, 6778226, 7479738, 7419607, 1260500.
- hypoxanthine [cytosol] <=> hypoxanthine [extracellular]. HMR_4848, encoded by SLC29A2. PMID 12838422, 168203, 3728675, 8438778, 12006583, 14747464, 16595656, 17187757, 17279066, 6778226, 7479738, 7419607, 1260500.
- galactose [cytosol] <=> galactose [extracellular]. HMR_4858, encoded by SLC2A3 or SLC2A1 or SLC2A8. PMID 11780753, 11882499, 12750891, 16669350, 1701966, 3399500.
- NH3 [cytosol] <=> NH3 [extracellular]. HMR_4873, encoded by RHAG. PMID 3888072.
- uracil [cytosol] <=> uracil [extracellular]. HMR_4882, encoded by SLC29A2. PMID 12838422, 168203, 3728675, 8438778, 12006583, 14747464, 16595656, 17187757, 17279066, 6778226, 7479738, 7419607, 1260500.
- H2O [cytosol] <=> H2O [extracellular]. HMR_4885, encoded by AQP7 or AQP3 or AQP1 or AQP7B. PMID 3888072, 4684694.
- O2 [cytosol] <=> O2 [extracellular]. HMR_4896, no gene assigned.
- 3 Na+ [extracellular] + 2 Pi [extracellular] => 3 Na+ [cytosol] + 2 Pi [cytosol]. HMR_4911, encoded by SLC20A1 or SLC20A2.
- 2 Na+ [extracellular] + Pi [extracellular] => 2 Na+ [cytosol] + Pi [cytosol]. HMR_4912, encoded by SLC20A1 or SLC20A2.
- CO2 [cytosol] <=> CO2 [extracellular]. HMR_4919, no gene assigned. PMID 3888072, 911815.
- 3 Na+ [extracellular] + succinate [extracellular] => 3 Na+ [cytosol] + succinate [cytosol]. HMR_4938, encoded by SLC13A3. PMID 12739168, 12915942.
- UTP [cytosol] <=> UTP [extracellular]. HMR_4947, no gene assigned. PMID 179827, 9305892.
- urea [cytosol] <=> urea [extracellular]. HMR_4949, encoded by SLC14A1. PMID 10505683, 10747366, 11546670, 12571750, 12856182, 8514890, 9124577.
- H2O [cytosol] + urea [cytosol] <=> H2O [extracellular] + urea [extracellular]. HMR_8861, encoded by SLC14A1.
- choline [cytosol] <=> choline [extracellular]. HMR_4954, encoded by SLC44A1 or SLC44A2 or SLC44A5 or SLC44A3 or SLC22A5. PMID 16636297, 18632827, 8707261.
- mannose [cytosol] <=> mannose [extracellular]. HMR_4973, encoded by SLC2A3 or SLC2A1. PMID 12750891.
- thymine [cytosol] <=> thymine [extracellular]. HMR_4980, encoded by SLC29A2. PMID 12838422, 168203, 3728675, 8438778, 12006583, 14747464, 16595656, 17187757, 17279066, 6778226, 7479738, 7419607, 1260500.
- guanine [cytosol] <=> guanine [extracellular]. HMR_4985, encoded by SLC29A2. PMID 12838422, 168203, 3728675, 8438778, 12006583, 14747464, 16595656, 17187757, 17279066, 6778226, 7479738, 7419607, 1260500.
- glucosamine [extracellular] => glucosamine [cytosol]. HMR_4996, encoded by SLC2A1. PMID 12750891.
- histamine [cytosol] <=> histamine [extracellular]. HMR_4999, encoded by SLC22A1. PMID 12883891.
- histamine + SAM => H+ + SAH + N-methylhistamine in the extracellular. S-Adenosyl-L-Methionine:Histamine N-Tele-Methyltransferase, Extracellular, encoded by HNMT. PMID 12358773.
- ethanol [cytosol] <=> ethanol [extracellular]. HMR_5000, no gene assigned.
- cytidine [cytosol] <=> cytidine [extracellular]. HMR_5003, encoded by SLC29A1 or SLC29A2. PMID 12838422, 12006583, 14747464, 16595656, 17187757, 17279066, 7479738.
- deoxyuridine [cytosol] <=> deoxyuridine [extracellular]. HMR_5008, encoded by SLC29A1 or SLC29A2. PMID 12838422, 12006583, 14747464, 16595656, 17187757, 17279066, 7479738.
- pyridoxamine [cytosol] <=> pyridoxamine [extracellular]. HMR_5010, no gene assigned. PMID 14977409.
- ascorbate [extracellular] + Na+ [extracellular] => ascorbate [cytosol] + Na+ [cytosol]. HMR_5021, encoded by SLC23A2. PMID 14977409.
- glucose [cytosol] <=> glucose [extracellular]. HMR_5029, encoded by SLC2A3 or SLC2A1 or SLC2A11 or SLC2A8 or SLC2A12 or SLC2A6. PMID 11780753, 11780754, 11882499, 16314530, 16669350, 9770484.
- thymidine [cytosol] <=> thymidine [extracellular]. HMR_5034, encoded by SLC29A1 or SLC29A2. PMID 12838422, 12006583, 14747464, 16595656, 17187757, 17279066, 7479738.
- uridine [cytosol] <=> uridine [extracellular]. HMR_5035, encoded by SLC29A1 or SLC29A2. PMID 12838422, 12006583, 14747464, 16595656, 17187757, 17279066, 7479738.
- antitrypsin [cytosol] <=> antitrypsin [extracellular]. HMR_5202, no gene assigned. PMID 12023832, 15843442, 2396980, 3578517, 7544533, 9160046.
- antitrypsin [extracellular] => antitrypsin [lysosome]. HMR_5201, no gene assigned. PMID 12023832, 15843442, 2396980, 3578517, 7544533, 9160046.
- apoA1 [cytosol] <=> apoA1 [extracellular]. HMR_5206, no gene assigned. PMID 15976321, 16680030.
- apoA1 [extracellular] => apoA1 [lysosome]. HMR_5204, no gene assigned. PMID 12006608.
- LDL remnant [extracellular] => LDL remnant [lysosome]. HMR_5237, no gene assigned.
- chylomicron remnant [extracellular] => chylomicron remnant [lysosome]. HMR_5246, encoded by LDLR.
- methanol [cytosol] <=> methanol [extracellular]. HMR_5296, no gene assigned.
- ATP [cytosol] <=> ATP [extracellular]. HMR_5303, no gene assigned. PMID 10913128, 11147574, 11557556, 12269403, 14613890, 15210701, 15958381, 17124168, 179827, 18697206, 3031070, 3244197, 9305892.
- aspartate [extracellular] + Na+ [extracellular] => aspartate [cytosol] + Na+ [cytosol]. HMR_5328, encoded by SLC1A3 or SLC25A20. PMID 10823827.
- H+ [extracellular] + Pi [extracellular] => H+ [cytosol] + Pi [cytosol]. HMR_5413, encoded by SLC20A1 or SLC20A2.
- H+ [cytosol] + Na+ [extracellular] => H+ [extracellular] + Na+ [cytosol]. HMR_5430, encoded by SLC9A1 or SLC9A5.
- ATP [cytosol] + glutathionyl-leukotriene C4 [cytosol] + H2O [cytosol] => ADP [cytosol] + glutathionyl-leukotriene C4 [extracellular] + Pi [cytosol]. HMR_5443, encoded by ABCC5.
- ATP [cytosol] + H2O [cytosol] + S-glutathionyl-2-4-dinitrobenzene [cytosol] => ADP [cytosol] + Pi [cytosol] + S-glutathionyl-2-4-dinitrobenzene [extracellular]. HMR_5444, encoded by ABCC5.
- ATP [cytosol] + H2O [cytosol] + S-glutathionyl-ethacrynic acid [cytosol] => ADP [cytosol] + Pi [cytosol] + S-glutathionyl-ethacrynic acid [extracellular]. HMR_5445, encoded by ABCC5.
- ATP [cytosol] + H2O [cytosol] + urate [cytosol] => ADP [cytosol] + Pi [cytosol] + urate [extracellular]. HMR_5446, encoded by ABCC4. PMID 16586096.
- aspartate [extracellular] + H+ [extracellular] + K+ [cytosol] + 3 Na+ [extracellular] => aspartate [cytosol] + H+ [cytosol] + K+ [extracellular] + 3 Na+ [cytosol]. HMR_5447, encoded by SLC1A3 or SLC1A7. PMID 14530974.
- 2 Na+ [extracellular] + taurine [extracellular] => 2 Na+ [cytosol] + taurine [cytosol]. HMR_5451, encoded by SLC6A6.
- Fe2+ [extracellular] + H+ [extracellular] => Fe2+ [cytosol] + H+ [cytosol]. HMR_5987, encoded by SLC11A2. PMID 14530970.
- Fe2+ [cytosol] => Fe2+ [mitochondria]. HMR_5420, encoded by SLC25A37 or SLC25A28.
- citrate [extracellular] + 3 Na+ [extracellular] => citrate [cytosol] + 3 Na+ [cytosol]. HMR_5996, encoded by SLC7A6 or SLC13A3. PMID 12739168, 12915942.
- H+ [extracellular] + thiamin [extracellular] => H+ [cytosol] + thiamin [cytosol]. HMR_6059, encoded by SLC19A2. PMID 14770311.
- H+ [cytosol] + thiamin [extracellular] <=> H+ [extracellular] + thiamin [cytosol]. Thiamine Transport in via Proton Antiport, encoded by SLC19A2.
- prostaglandin F2alpha [extracellular] => prostaglandin F2alpha [cytosol]. HMR_6247, encoded by SLCO2A1. PMID 12883891, 12856180, 11023036, 1554704, 18021224, 4553030, 793184, 8725559, 8781017, 12739169.
- reverse triiodthyronine [cytosol] <=> reverse triiodthyronine [extracellular]. HMR_6257, encoded by SLCO4A1. PMID 12883891, 12856180, 11023036, 1554704, 18021224, 4553030, 793184, 8725559, 8781017, 12739169.
- prostaglandin D2 [extracellular] => prostaglandin D2 [cytosol]. HMR_6266, encoded by SLCO2A1. PMID 12883891, 12856180, 11023036, 1554704, 18021224, 4553030, 793184, 8725559, 8781017, 12739169.
- ascorbate [extracellular] + 2 Na+ [extracellular] => ascorbate [cytosol] + 2 Na+ [cytosol]. HMR_6275, encoded by SLC23A2. PMID 12845532.
- deoxyguanosine [cytosol] <=> deoxyguanosine [extracellular]. HMR_6366, encoded by SLC29A1 or SLC29A2. PMID 12838422, 12006583, 14747464, 16595656, 17187757, 17279066, 7479738.
- deoxyadenosine [cytosol] <=> deoxyadenosine [extracellular]. HMR_6367, encoded by SLC29A1 or SLC29A2. PMID 12838422, 12006583, 14747464, 16595656, 17187757, 17279066, 7479738.
- deoxycytidine [cytosol] <=> deoxycytidine [extracellular]. HMR_6368, encoded by SLC29A1 or SLC29A2. PMID 12838422, 12006583, 14747464, 16595656, 17187757, 17279066, 7479738.
- deoxyinosine [cytosol] => deoxyinosine [extracellular]. HMR_6369, encoded by SLC29A1 or SLC29A2. PMID 12838422, 12006583, 14747464, 16595656, 17187757, 17279066, 7479738.
- ATP [cytosol] + H2O [cytosol] + lipoic acid [extracellular] + 2 Na+ [extracellular] => ADP [cytosol] + lipoic acid [cytosol] + 2 Na+ [cytosol] + Pi [cytosol]. HMR_6406, encoded by SLC5A6. PMID 16415531.
- alpha-tocotrienol [cytosol] <=> alpha-tocotrienol [extracellular]. HMR_6424, no gene assigned.
- gamma-tocotrienol [extracellular] => gamma-tocotrienol [cytosol]. HMR_6439, no gene assigned.
- gamma-tocopherol [cytosol] <=> gamma-tocopherol [extracellular]. HMR_6462, no gene assigned.
- alpha-tocopherol [cytosol] <=> alpha-tocopherol [extracellular]. HMR_6474, encoded by NPC1L1 and SCARB1.
- FAD [cytosol] <=> FAD [extracellular]. HMR_6512, encoded by MTREX or PHPT1 or MTMR1 or PLPP1 or TRNT1 or MTMR2 or SGPP1 or MTMR6 or PLPP2 or PLPP3. PMID 14977409, 17466261.
- hydrogen-cyanide [cytosol] <=> hydrogen-cyanide [extracellular]. HMR_6516, no gene assigned.
- benzo[a]pyrene [extracellular] => benzo[a]pyrene [cytosol]. HMR_7109, no gene assigned.
- naphthalene [extracellular] => naphthalene [cytosol]. HMR_7111, no gene assigned.
- aflatoxin B1 [extracellular] => aflatoxin B1 [cytosol]. HMR_7113, no gene assigned.
- trichloroethene [extracellular] => trichloroethene [cytosol]. HMR_7115, no gene assigned.
- bromobenzene [extracellular] => bromobenzene [cytosol]. HMR_7117, no gene assigned.
- 7,12-dimethylbenz[a]anthracene [extracellular] => 7,12-dimethylbenz[a]anthracene [cytosol]. HMR_7119, no gene assigned.
- 4-(n-nitrosomethylamino)-1-(3-pyridyl)-1-butanone [extracellular] => 4-(n-nitrosomethylamino)-1-(3-pyridyl)-1-butanone [cytosol]. HMR_7121, no gene assigned.
- 1-nitronaphthalene [extracellular] => 1-nitronaphthalene [cytosol]. HMR_7123, no gene assigned.
- 1,1-dichloroethylene [extracellular] => 1,1-dichloroethylene [cytosol]. HMR_7125, no gene assigned.
- 1,2-dibromoethane [extracellular] => 1,2-dibromoethane [cytosol]. HMR_7127, no gene assigned.
- chondroitin sulfate A (GalNAc4S-GlcA) proteoglycan [Golgi apparatus] => chondroitin sulfate A (GalNAc4S-GlcA) proteoglycan [extracellular]. HMR_7499, encoded by SLC29A2.
- chondroitin sulfate A (GalNAc4S-GlcA) proteoglycan [extracellular] => chondroitin sulfate A (GalNAc4S-GlcA) proteoglycan [lysosome]. HMR_7500, no gene assigned.
- 2 ATP [cytosol] + 2 H2O [cytosol] + 3 histamine [cytosol] => 2 ADP [cytosol] + 3 histamine [extracellular] + 2 Pi [cytosol]. HMR_7633, encoded by SLC18A2.
- 3 5-hydroxy-L-tryptophan [cytosol] + 2 ATP [cytosol] + 2 H2O [cytosol] => 3 5-hydroxy-L-tryptophan [extracellular] + 2 ADP [cytosol] + 2 Pi [cytosol]. HMR_7634, encoded by SLC18A2.
- 3 adrenaline [cytosol] + 2 ATP [cytosol] + 2 H2O [cytosol] => 2 ADP [cytosol] + 3 adrenaline [extracellular] + 2 Pi [cytosol]. HMR_7635, encoded by SLC18A2.
- adrenaline [cytosol] <=> adrenaline [extracellular]. HMR_9192, encoded by SLC29A4.
- D-alanine [extracellular] + H+ [extracellular] => D-alanine [cytosol] + H+ [cytosol]. HMR_7645, encoded by SLC36A1.
- D-alanine [cytosol] => D-alanine [peroxisome]. HMR_7646, encoded by SLC36A1.
- biotin [extracellular] + H+ [extracellular] => biotin [cytosol] + H+ [cytosol]. HMR_7666, encoded by SLC16A1.
- ATP [cytosol] + biotin [extracellular] + H2O [cytosol] + 2 Na+ [extracellular] => ADP [cytosol] + biotin [cytosol] + 2 Na+ [cytosol] + Pi [cytosol]. HMR_7667, encoded by SLC5A6.
- PNP [cytosol] <=> PNP [extracellular]. HMR_7690, no gene assigned.
- ATP [cytosol] + cAMP [cytosol] + H2O [cytosol] => ADP [cytosol] + cAMP [extracellular] + Pi [cytosol]. HMR_7691, encoded by ABCC5 or ABCC4.
- ATP [cytosol] + cGMP [cytosol] + H2O [cytosol] => ADP [cytosol] + cGMP [extracellular] + Pi [cytosol]. HMR_7692, encoded by ABCC5 or ABCC4.
- heme [cytosol] <=> heme [extracellular]. HMR_7735, encoded by SLC46A1. PMID 17129779.
- ethanolamine [cytosol] <=> ethanolamine [extracellular]. HMR_7896, no gene assigned.
- ITP [cytosol] <=> ITP [extracellular]. HMR 7898, no gene assigned.
- dITP [cytosol] <=> dITP [extracellular]. HMR 7900, no gene assigned.
- Na+ [extracellular] + selenate [extracellular] => Na+ [cytosol] + selenate [cytosol]. HMR_7904, encoded by SLC13A1.
- ATP [cytosol] + estrone-glucuronide [cytosol] + H2O [cytosol] => ADP [cytosol] + estrone-glucuronide [extracellular] + Pi [cytosol]. HMR_7964, encoded by ABCC3.
- androsterone-glucuronide [cytosol] + ATP [cytosol] + H2O [cytosol] => ADP [cytosol] + androsterone-glucuronide [extracellular] + Pi [cytosol]. HMR_7967, encoded by ABCC1.
- ATP [cytosol] + etiocholan-3alpha-ol-17-one 3-glucuronide [cytosol] + H2O [cytosol] => ADP [cytosol] + etiocholan-3alpha-ol-17-one 3-glucuronide [extracellular] + Pi [cytosol]. HMR_7982, encoded by ABCC1.
- 16-glucuronide-estriol [cytosol] + ATP [cytosol] + H2O [cytosol] => 16-glucuronide-estriol [extracellular] + ADP [cytosol] + Pi [cytosol]. HMR_7986, encoded by ABCC1.
- 5alpha-dihydrotestosterone-glucuronide [cytosol] + ATP [cytosol] + H2O [cytosol] => 5alpha-dihydrotestosterone-glucuronide [extracellular] + ADP [cytosol] + Pi [cytosol]. HMR_7990, encoded by ABCC1.
- vitamin D2 [cytosol] <=> vitamin D2 [extracellular]. HMR_7994, no gene assigned.
- digalactosylceramidesulfate [cytosol] <=> digalactosylceramidesulfate [extracellular]. HMR_8214, no gene assigned.
- acetyl-CoA [cytosol] <=> acetyl-CoA [Golgi apparatus]. HMR_8225, encoded by SLC33A1.
- L-arabinose [cytosol] <=> L-arabinose [extracellular]. HMR_8340, no gene assigned.
- 4-aminobutyrate [extracellular] + H+ [extracellular] => 4-aminobutyrate [cytosol] + H+ [cytosol]. HMR_8354, encoded by SLC36A1.
- acetone [extracellular] + H+ [extracellular] => acetone [cytosol] + H+ [cytosol]. HMR_8364, encoded by SLC16A7 or SLC16A3 or SLC16A1.
- acetone [cytosol] + H+ [inner mitochondria] => acetone [mitochondria] + H+ [mitochondria]. HMR_8365, encoded by SLC16A1.
- chitin-component [cytosol] <=> chitin-component [extracellular]. HMR 8374, no gene assigned.
- maltodecaose [cytosol] <=> maltodecaose [extracellular]. HMR 8567, no gene assigned.
- maltose [cytosol] <=> maltose [extracellular]. HMR_8586, encoded by SLC2A3.
- aquacob(III)alamin [extracellular] => aquacob(III)alamin [cytosol]. HMR_8612, no gene assigned.
- cytosine [cytosol] <=> cytosine [extracellular]. HMR_8636, encoded by SLC29A2.
- D-tagatose [extracellular] => D-tagatose [cytosol]. HMR_8760, no gene assigned.
- dehydroascorbic acid [cytosol] <=> dehydroascorbic acid [extracellular]. HMR_8846, encoded by SLC2A3 or SLC2A1.
- ATP [cytosol] + H2O [cytosol] + testosterone glucuronide [cytosol] => ADP [cytosol] + Pi [cytosol] + testosterone glucuronide [extracellular]. HMR_8850, encoded by ABCC1.
- 16-hydroxyhexadecanoic acid [cytosol] <=> 16-hydroxyhexadecanoic acid [extracellular]. HMR_8865, no gene assigned.
- D-xylose [cytosol] <=> D-xylose [extracellular]. HMR_8867, encoded by SLC2A3.
- GQ1b [cytosol] <=> GQ1b [extracellular]. HMR_8901, no gene assigned.
- Na+ [extracellular] + NH3 [cytosol] => Na+ [cytosol] + NH3 [extracellular]. HMR_8925, encoded by SLC9A1.
- ATP [cytosol] + H2O [cytosol] + 2 Na+ [extracellular] + pantothenate [extracellular] => ADP [cytosol] + 2 Na+ [cytosol] + pantothenate [cytosol] + Pi [cytosol]. HMR_8930, encoded by SLC5A6.
- progesterone [cytosol] <=> progesterone [extracellular]. HMR_8931, no gene assigned.
- XTP [cytosol] <=> XTP [extracellular]. HMR_9173, no gene assigned.
- etiocholanolone [cytosol] <=> etiocholanolone [extracellular]. HMR 9178, no gene assigned.
- ADP-glucose [cytosol] <=> ADP-glucose [extracellular]. HMR_9183, no gene assigned.
- ADP-mannose [cytosol] <=> ADP-mannose [extracellular]. HMR 9184, no gene assigned.
- hyodeoxycholate [cytosol] <=> hyodeoxycholate [extracellular]. HMR 9188, no gene assigned.
- 2 Na+ [extracellular] + pantothenate [extracellular] => 2 Na+ [cytosol] + pantothenate [cytosol]. HMR_9607, encoded by SLC5A6.
- lipoic acid [extracellular] + 2 Na+ [extracellular] => lipoic acid [cytosol] + 2 Na+ [cytosol]. HMR 9608, encoded by SLC5A6.
- biotin [extracellular] + 2 Na+ [extracellular] => biotin [cytosol] + 2 Na+ [cytosol]. HMR 9609, encoded by SLC5A6.
- alloxan [cytosol] <=> alloxan [extracellular]. HMR 9639, no gene assigned.
- D-glucitol [cytosol] <=> D-glucitol [extracellular]. HMR_4312, encoded by ARCN1 or COPE or COPA or COPB1 or COPG2 or COPG1 or COPB2.
- hexanoyl-CoA [cytosol] <=> hexanoyl-CoA [mitochondria]. HMR_0169, encoded by DBI.
- acyl-CoA-CL pool [cytosol] => acyl-CoA-CL pool [mitochondria]. HMR_0578, no gene assigned. PMID 1550861.
- 5(S)-HPETE [cytosol] <=> 5(S)-HPETE [mitochondria]. HMR 0962, no gene assigned.
- 5-oxo-(6E)-12-epi-LTB4 [cytosol] <=> 5-oxo-(6E)-12-epi-LTB4 [mitochondria]. HMR_1187, no gene assigned.
- 20-COOH-10,11-dihydro-LTB4 [cytosol] <=> 20-COOH-10,11-dihydro-LTB4 [mitochondria]. HMR 1243, no gene assigned.
- cholesterol-STAR [cytosol] <=> cholesterol-STAR [mitochondria]. HMR_1925, no gene assigned.
- vitamin D3 [cytosol] + H+ [inner mitochondria] => H+ [mitochondria] + vitamin D3 [mitochondria]. HMR_2116, encoded by FOSL1.
- 2-methyl-3-oxopropanoate [cytosol] <=> 2-methyl-3-oxopropanoate [mitochondria]. HMR_3762, no gene assigned.
- L-glutamate 5-semialdehyde [cytosol] <=> L-glutamate 5-semialdehyde [mitochondria]. HMR_3818, no gene assigned.
- nicotinamide D-ribonucleotide [cytosol] <=> nicotinamide D-ribonucleotide [mitochondria]. HMR 4266, no gene assigned.
- pantetheine [cytosol] <=> pantetheine [mitochondria]. HMR_4720, no gene assigned.
- N-pantothenoylcysteine [cytosol] <=> N-pantothenoylcysteine [mitochondria]. HMR_4729, no gene assigned.
- 5-aminolevulinate [cytosol] <=> 5-aminolevulinate [mitochondria]. HMR_4743, no gene assigned.
- protoporphyrinogen IX [cytosol] => protoporphyrinogen IX [mitochondria]. HMR_4754, encoded by ABCB6.
- protoporphyrin [cytosol] <=> protoporphyrin [mitochondria]. HMR 4756, encoded by ABCB6.
- heme [cytosol] <=> heme [mitochondria]. HMR_4760, encoded by ABCB6. PMID 17785948.
- GDP [cytosol] + GTP [mitochondria] <=> GDP [mitochondria] + GTP [cytosol]. HMR_4843, encoded by ALDH1A3. PMID 11078702.
- CoA [cytosol] <=> CoA [mitochondria]. HMR_4914, encoded by SLC25A16. PMID 14598172.
- thymine [cytosol] => thymine [mitochondria]. HMR_4979, no gene assigned. PMID 12838422, 168203, 3728675, 8438778, 12006583, 14747464, 16595656, 17187757, 17279066, 6778226, 7479738, 7419607, 1260500.
- deoxyguanosine [cytosol] => deoxyguanosine [mitochondria]. HMR_4997, encoded by SLC29A1 or SLC29A2. PMID 12006583, 16595656, 17187757, 3566277.
- NH4+ [cytosol] <=> NH4+ [mitochondria]. HMR_5022, encoded by RHAG.
- thymidine [cytosol] <=> thymidine [mitochondria]. HMR_5033, encoded by SLC29A1. PMID 12838422, 12006583, 14747464, 16595656, 17187757, 17279066, 7479738.
- guanosine [mitochondria] => guanosine [cytosol]. HMR_5036, encoded by SLC29A1. PMID 12838422, 12006583, 14747464, 16595656, 17187757, 17279066, 7479738.
- guanosine [cytosol] <=> guanosine [extracellular]. HMR_5037, encoded by SLC29A1 or SLC29A2. PMID 12838422, 12006583, 14747464, 16595656, 17187757, 17279066, 7479738.
- guanosine [cytosol] <=> guanosine [lysosome]. HMR_7729, encoded by SLC29A3.
- Pi [cytosol] + H+ [inner mitochondria] => H+ [mitochondria] + Pi [mitochondria]. HMR_5043, encoded by SLC25A3. PMID 14598172, 18406340, 2670944, 8132483.
- mitoApo-[ACP] [cytosol] => mitoApo-[ACP] [mitochondria]. HMR_5222, no gene assigned.
- STAR [mitochondria] => STAR [cytosol]. HMR_5225, no gene assigned.
- apocytochrome-C [cytosol] <=> apocytochrome-C [mitochondria]. HMR_5227, no gene assigned.
- ADP [cytosol] + ATP [mitochondria] <=> ADP [mitochondria] + ATP [cytosol]. HMR_6328, encoded by SLC25A5 or SLC25A4 or ENSG00000169100. PMID 1459, 18406340, 8132483, 14598172.
- ATP [mitochondria] + dATP [cytosol] => ATP [cytosol] + dATP [mitochondria]. HMR_6338, encoded by SLC25A19. PMID 14598172.
- ATP [mitochondria] + dGTP [cytosol] => ATP [cytosol] + dGTP [mitochondria]. HMR_6339, encoded by SLC25A19. PMID 14598172.
- ATP [mitochondria] + dUTP [cytosol] => ATP [cytosol] + dUTP [mitochondria]. HMR_6340, encoded by SLC25A19. PMID 14598172.
- ADP [mitochondria] + dATP [cytosol] => ADP [cytosol] + dATP [mitochondria]. HMR_6341, encoded by SLC25A19. PMID 14598172.
- ADP [mitochondria] + dGTP [cytosol] => ADP [cytosol] + dGTP [mitochondria]. HMR_6342, encoded by SLC25A19. PMID 14598172.
- ADP [mitochondria] + dUTP [cytosol] => ADP [cytosol] + dUTP [mitochondria]. HMR_6343, encoded by SLC25A19. PMID 14598172.
- Pi [mitochondria] + sn-glycerol-3-phosphate [cytosol] => Pi [cytosol] + sn-glycerol-3-phosphate [mitochondria]. HMR_6389, encoded by SLC37A1. PMID 12811562.
- 13-carboxy-alpha-tocotrienol [cytosol] => 13-carboxy-alpha-tocotrienol [mitochondria]. HMR_6431, no gene assigned.
- 3-carboxy-alpha-chromanol [cytosol] <=> 3-carboxy-alpha-chromanol [mitochondria]. HMR_6438, no gene assigned.
- 13-carboxy-gamma-tocotrienol [cytosol] => 13-carboxy-gamma-tocotrienol [mitochondria]. HMR_6446, no gene assigned.
- gamma-carboxyethyl-hydroxychroman [mitochondria] => gamma-carboxyethyl-hydroxychroman [cytosol]. HMR_6454, no gene assigned.
- 13-carboxy-gamma-tocopherol [cytosol] => 13-carboxy-gamma-tocopherol [mitochondria]. HMR_6469, no gene assigned.
- 13-carboxy-alpha-tocopherol [cytosol] => 13-carboxy-alpha-tocopherol [mitochondria]. HMR_6481, no gene assigned.
- all-trans-decaprenyl-diphosphate [cytosol] <=> all-trans-decaprenyl-diphosphate [mitochondria]. HMR_6902, no gene assigned.
- H+ [inner mitochondria] => H+ [mitochondria]. HMR_7638, encoded by SLC25A14 or SLC25A27 or UCP2.
- glyoxalate [cytosol] <=> glyoxalate [mitochondria]. HMR_7708, no gene assigned.
- uridine [cytosol] <=> uridine [mitochondria]. HMR_7719, encoded by SLC29A1.
- succinyl-CoA [cytosol] + H+ [inner mitochondria] => H+ [mitochondria] + succinyl-CoA [mitochondria]. HMR 7757, encoded by DBI.
- choloyl-CoA [cytosol] + H+ [inner mitochondria] => choloyl-CoA [mitochondria] + H+ [mitochondria]. HMR 7758, encoded by DBI.
- SAH [cytosol] + SAM [mitochondria] <=> SAH [mitochondria] + SAM [cytosol]. HMR_7769, encoded by SLC25A26. PMID 14674884.
- ATP [mitochondria] + dTTP [cytosol] => ATP [cytosol] + dTTP [mitochondria]. HMR_7833, encoded by SLC25A19.
- ADP [mitochondria] + dTTP [cytosol] => ADP [cytosol] + dTTP [mitochondria]. HMR_7834, encoded by SLC25A19.
- ADP [mitochondria] + dCTP [cytosol] => ADP [cytosol] + dCTP [mitochondria]. HMR_7845, encoded by SLC25A19.
- ATP [mitochondria] + dCTP [cytosol] => ATP [cytosol] + dCTP [mitochondria]. HMR_7846, encoded by SLC25A19.
- vitamin D2 [cytosol] <=> vitamin D2 [mitochondria]. HMR_7995, no gene assigned.
- acetaldehyde [cytosol] <=> acetaldehyde [mitochondria]. HMR_8356, no gene assigned.
- O2- [cytosol] <=> O2- [mitochondria]. HMR_8411, no gene assigned.
- dimethylglycine [cytosol] <=> dimethylglycine [mitochondria]. HMR_8438, no gene assigned.
- deoxycytidine [cytosol] <=> deoxycytidine [mitochondria]. HMR_8475, encoded by SLC29A1 or SLC29A2. PMID 12838422, 12006583, 14747464, 16595656, 17187757, 17279066, 7479738.
- lactaldehyde [cytosol] <=> lactaldehyde [mitochondria]. HMR 8505, no gene assigned.
- (R)-S-lactoylglutathione [cytosol] <=> (R)-S-lactoylglutathione [mitochondria]. HMR 8510, no gene assigned.
- indole-3-acetaldehyde [cytosol] <=> indole-3-acetaldehyde [mitochondria]. HMR_8562, no gene assigned.
- cob(II)alamin [cytosol] => cob(II)alamin [mitochondria]. HMR_8614, encoded by ENSG00000151611.
- hydroxypyruvate [cytosol] <=> hydroxypyruvate [mitochondria]. HMR 8776, no gene assigned.
- imidazole-4-acetaldehyde [cytosol] <=> imidazole-4-acetaldehyde [mitochondria]. HMR_8785, no gene assigned.
- 5-oxo-(6E)-12-epi-LTB4 [cytosol] <=> 5-oxo-(6E)-12-epi-LTB4 [peroxisome]. HMR_1188, no gene assigned.
- 20-COOH-10,11-dihydro-LTB4 [cytosol] <=> 20-COOH-10,11-dihydro-LTB4 [peroxisome]. HMR 1242, no gene assigned.
- leukotriene E4 [cytosol] => leukotriene E4 [peroxisome]. HMR_1286, no gene assigned.
- (R)-mevalonate [cytosol] <=> (R)-mevalonate [peroxisome]. HMR_1443, encoded by SLC16A1. PMID 17180682.
- (6Z,9Z,12Z,15Z,18Z)-tetracosapentaenoyl-CoA [cytosol] <=> (6Z,9Z,12Z,15Z,18Z)-tetracosapentaenoyl-CoA [peroxisome]. HMR_2407, encoded by ABCD1.
- (6Z,9Z,12Z,15Z,18Z,21Z)-tetracosahexaenoyl-CoA [cytosol] <=> (6Z,9Z,12Z,15Z,18Z,21Z)-tetracosahexaenoyl-CoA [peroxisome]. HMR_2509, encoded by ABCD1.
- ATP [cytosol] + H2O [cytosol] + propanoyl-CoA [cytosol] => ADP [cytosol] + Pi [cytosol] + propanoyl-CoA [peroxisome]. HMR_3008, encoded by IDH3G or ABCD1 or SLC6A8 or SSR4 or BCAP31 or PLXNB3 or L1CAM. PMID 18619829.

Subsystem: Transport reactions